AGORA2 Enterococcus faecalis Fly1: Histidine metabolism
Organism: Enterococcus faecalis Fly1
4 reactions and 4 genes.

1. formimidoylglutamase (FGLU), EC 3.5.3.8
   N-Formimidoyl-L-glutamate + Water + proton -> Formamide + L-glutamate  (cytosol)
   Genes: EFKG_RS0104025

2. Histidase (HISD), EC 4.3.1.3
   L-histidine -> Ammonium + Urocanate  (cytosol)
   Genes: WP_002382341.1

3. Imidazole Acetaldeyde Dehydrogenase (IMACTD), EC 1.2.1.3
   Water + imidazole-4-acetaldehyde + Nicotinamide adenine dinucleotide -> 2 proton + imidazol-4-ylacetate + Nicotinamide adenine dinucleotide - reduced  (cytosol)
   Genes: WP_002376404.1

4. N-Formyl-L-aspartate amidohydrolase (NFASPAH)
   Water + N-Formyl-L-aspartate <-> L-aspartate + Formate  (cytosol)
   Genes: EFKG_RS04540

Genes: EFKG_RS0104025, WP_002382341.1, WP_002376404.1, EFKG_RS04540